AGORA 1.03 Bacillus pseudofirmus OF4: Nitrogen metabolism
Organism: Bacillus pseudofirmus OF4
7 reactions and 6 genes.

1. nitric oxide dioxygenase (NODOx), EC 1.14.12.17
   NADH + 2 Nitric oxide + 2 O2 -> H+ + NAD+ + 2 Nitrate  (cytosol)
   Genes: g.1270.peg.40

2. Nitrate reductase (Ubiquinol-8) (NO3R1)
   2 H+ [cytosol] + Nitrate [cytosol] + Ubiquinol-8 [cytosol] -> H2O [cytosol] + 2 H+ [extracellular space] + Nitrite [cytosol] + Ubiquinone-8 [cytosol]
   Genes: g.1270.peg.213

3. Nitrate reductase (Menaquinol-8) (NO3R2)
   2 H+ [cytosol] + Menaquinol 8 [cytosol] + Nitrate [cytosol] -> H2O [cytosol] + 2 H+ [extracellular space] + Menaquinone 8 [cytosol] + Nitrite [cytosol]
   Genes: (g.1270.peg.190 or g.1270.peg.301) or g.1270.peg.213

4. nitrate reductase NADH (NTRARx)
   H+ + NADH + Nitrate -> H2O + NAD+ + Nitrite  (cytosol)
   Genes: 398511.4.peg.1059

5. nitrate reductase NADPH (NTRARy)
   H+ + NADPH + Nitrate -> H2O + NADP+ + Nitrite  (cytosol)
   Genes: 398511.4.peg.1059

6. nitric oxide dioxygenase (NODOy), EC 1.14.12.17
   NADPH + 2 Nitric oxide + 2 O2 -> H+ + NADP+ + 2 Nitrate  (cytosol)
   Genes: g.1270.peg.40

7. Nitric oxide reductase (Menaquinol) (NOr1mq)
   2 Nitric oxide [extracellular space] + Ubiquinol-8 [cytosol] -> H2O [extracellular space] + Nitrous oxide [extracellular space] + Ubiquinone-8 [cytosol]
   Genes: 398511.4.peg.4021

Genes: g.1270.peg.213, g.1270.peg.190, g.1270.peg.301, g.1270.peg.40, 398511.4.peg.4021, 398511.4.peg.1059